Cardiolipin Biosynthesis CL(16:0/17:0/24:0/i-24:0) (SMP0223884)

Organism: Homo sapiens
Category: Metabolite Pathway / Metabolic

Summary:
Cardiolipin (CL) is an important component of the inner mitochondrial membrane where it constitutes about 20% of the total lipid composition. It is essential for the optimal function of numerous enzymes that are involved in mitochondrial energy metabolism (Wikipedia). Cardiolipin biosynthesis occurs mainly in the mitochondria, but there also exists an alternative synthesis route for CDP-diacylglycerol that takes place in the endoplasmic reticulum. This second route may supplement this pathway. All membrane-localized enzymes are coloured dark green in the image. First, dihydroxyacetone phosphate (or glycerone phosphate) from glycolysis is used by the cytosolic enzyme glycerol-3-phosphate dehydrogenase [NAD(+)] to synthesize sn-glycerol 3-phosphate. Second, the mitochondrial outer membrane enzyme glycerol-3-phosphate acyltransferase esterifies an acyl-group to the sn-1 position of sn-glycerol 3-phosphate to form 1-acyl-sn-glycerol 3-phosphate (lysophosphatidic acid or LPA). Third, the enzyme 1-acyl-sn-glycerol-3-phosphate acyltransferase converts LPA into phosphatidic acid (PA or 1,2-diacyl-sn-glycerol 3-phosphate) by esterifying an acyl-group to the sn-2 position of the glycerol backbone. PA is then transferred to the inner mitochondrial membrane to continue cardiolipin synthesis. Fourth, magnesium-dependent phosphatidate cytidylyltransferase catalyzes the conversion of PA into CDP-diacylglycerol. Fifth, CDP-diacylglycerol--glycerol-3-phosphate 3-phosphatidyltransferase synthesizes phosphatidylglycerophosphate (PGP). Sixth, phosphatidylglycerophosphatase and protein-tyrosine phosphatase dephosphorylates PGP to form phosphatidylglycerol (PG). Last, cardiolipin synthase catalyzes the synthesis of cardiolipin by transferring a phosphatidyl group from a second CDP-diacylglycerol to PG. It requires a divalent metal cation cofactor.

References:
PMID 16678169, PMID 21173190, PMID 22409430, PMID 16460752, PMID 24549054, PMID 7772607, PMID 14702039, PMID 17974005